AGORA 1.03 Megamonas hypermegale ART12/1: Pentose and glucuronate interconversions
Organism: Megamonas hypermegale ART12/1
8 reactions and 13 genes.

- D-ribulose 5-phosphate(2-) ⇌ D-Arabinose 5-phosphate in the cytosol. arabinose-5-phosphate isomerase (EC 5.3.1.13), encoded by 657316.3.peg.866.
- L-arabinitol + NADP+ ⇌ L-arabinose + H+ + NADPH in the cytosol. L-arabinitol:NADP oxidoreductase, encoded by 657316.3.peg.34.
- L-arabinose ⇌ L-Ribulose in the cytosol. L-arabinose isomerase (EC 5.3.1.4, 5.3.1.5), encoded by 657316.3.peg.206.
- 2-Dehydro-3-deoxy-D-gluconate + ATP → 2-Dehydro-3-deoxy-D-gluconate 6-phosphate + ADP + H+ in the cytosol. 2-dehydro-3-deoxygluconokinase (EC 2.7.1.178, 2.7.1.45), encoded by 657316.3.peg.1970 and 657316.3.peg.1971.
- L-Ribulose 5-phosphate ⇌ L-Xylulose 5-phosphate in the cytosol. L-ribulose-5-phosphate 3-epimerase, encoded by 657316.3.peg.1347 or 657316.3.peg.1348 or (657316.3.peg.385 and 657316.3.peg.386).
- L-Ribulose 5-phosphate ⇌ D-xylulose 5-phosphate(2-) in the cytosol. L-ribulose-phosphate 4-epimerase (EC 5.1.3.4), encoded by 657316.3.peg.112.
- ATP + L-xylulose ⇌ ADP + H+ + L-Xylulose 1-phosphate in the cytosol. Rhamnulokinase, encoded by 657316.3.peg.722.
- H2O + 2 NAD+ + UDPglucose ⇌ 3 H+ + 2 NADH + UDP-D-glucuronate in the cytosol. UDPglucoseNAD+ oxidoreductase, encoded by 657316.3.peg.1543 and 657316.3.peg.1544.

Genes: 657316.3.peg.866, 657316.3.peg.34, 657316.3.peg.206, 657316.3.peg.1970, 657316.3.peg.1971, 657316.3.peg.1347, 657316.3.peg.1348, 657316.3.peg.385, 657316.3.peg.386, 657316.3.peg.112, 657316.3.peg.722, 657316.3.peg.1543, 657316.3.peg.1544